A KEGG organism pathway
Organism: Acidithiobacillus sp. M4-SHS-6 (Prokaryotes > Bacteria > other Pseudomonadota > Acidithiobacillus)
Projected from a reference pathway through KEGG orthologs, so not all of it need apply to this organism.
Only part of this genome's gene assignments is listed here.

[Reaction sequence 1 (genes listed for only part of it)]
Step 1: D-Glucose 1-phosphate => UDP-glucose. UTP + D-Glucose 1-phosphate <=> Diphosphate + UDP-glucose (R00289, EC 2.7.7.9). Catalysed by UTP--glucose-1-phosphate uridylyltransferase: galU (ACJU26_02085).
Step 2: UDP-glucose => Amylose. Reaction R00292.
Step 3: From the substrate of step 1: D-Glucose 1-phosphate => ADP-glucose. ATP + D-Glucose 1-phosphate <=> Diphosphate + ADP-glucose (R00948, EC 2.7.7.27). Catalysed by glucose-1-phosphate adenylyltransferase: glgC (ACJU26_13560).
Step 4: ADP-glucose => Amylose. ADP-glucose + Amylose <=> ADP + Amylose (R02421, EC 2.4.1.21). Catalysed by starch synthase: glgA (ACJU26_03550), glgA (ACJU26_12955).
Step 5: Amylose => Starch. Reaction R02110.

[Reaction sequence 2 (genes listed for only part of it)]
Step 1: D-Glucose 1-phosphate => ADP-glucose. Reaction R00948 (glgC), as in step 3 of reaction sequence 1.
Step 2: ADP-glucose => Amylose. Reaction R02421 (glgA), as in step 4 of reaction sequence 1.
Step 3: Amylose => Starch. Reaction R02110.
Step 4: Starch => Maltodextrin. Reaction R11261.
Step 5: Maltodextrin <=> 1-alpha-D-[(1->4)-alpha-D-Glucosyl](n-1)-alpha-D-glucopyranoside (R01824, EC 5.4.99.15). Catalysed by (1->4)-alpha-D-glucan 1-alpha-D-glucosylmutase: treY (ACJU26_11645).
Step 6: 1-alpha-D-[(1->4)-alpha-D-Glucosyl](n-1)-alpha-D-glucopyranoside => alpha,alpha-Trehalose. 1-alpha-D-[(1->4)-alpha-D-Glucosyl](n-1)-alpha-D-glucopyranoside + H2O <=> alpha,alpha-Trehalose + Maltodextrin (R11256, EC 3.2.1.141). Catalysed by maltooligosyltrehalose trehalohydrolase: treZ (ACJU26_11640).

[Further reactions]
* D-Glucose 1-phosphate <=> D-Glucose 6-phosphate (R08639, EC 5.4.2.2). Catalysed by phosphoglucomutase: ACJU26_04320.
* D-Glucose => D-Glucose 6-phosphate. ATP + D-Glucose <=> ADP + D-Glucose 6-phosphate (R00299, EC 2.7.1.2). Catalysed by glucokinase: ACJU26_13575.
* D-Glucose + ADP-glucose => alpha,alpha-Trehalose. ADP-glucose + D-Glucose <=> alpha,alpha-Trehalose + ADP (R08946, EC 2.4.1.245). Catalysed by trehalose synthase: ACJU26_11635.
* D-Glucose + UDP-glucose => alpha,alpha-Trehalose. UDP-glucose + D-Glucose <=> alpha,alpha-Trehalose + UDP (R11306, EC 2.4.1.245). Catalysed by trehalose synthase: ACJU26_11635.
* D-Glucose 6-phosphate <=> D-Fructose 6-phosphate (R00771, EC 5.3.1.9). Catalysed by glucose-6-phosphate isomerase: pgi (ACJU26_01580).
* UDP-glucose => Sucrose 6'-phosphate. UDP-glucose + D-Fructose 6-phosphate <=> UDP + Sucrose 6'-phosphate (R00766, EC 2.4.1.14). Catalysed by sucrose-phosphate synthase: ACJU26_12990.

Name of this pathway: Starch and sucrose metabolism - Acidithiobacillus sp. M4-SHS-6
KEGG pathway acms00500
Class: Metabolism > Carbohydrate metabolism

[Modules complete in this genome]
* Glycogen biosynthesis, glucose-1P => glycogen/starch (M00854)
